Fatty Acid Metabolism in an organism or community that the file does not name
Subsystem of P3_B4 (Mvgnu/glyclact), a genome-scale metabolic model of an organism or community that the file does not name. It holds 4 reactions and 1 gene.
The model file names no subsystems; reactions are grouped by the subsystem or pathway that their identifiers have in BiGG, VMH, KEGG or MetaCyc, so a group may be only a fragment of its pathway.

1. Stearoyl CoA desaturase  n C180CoA   n C181CoA, EC 1.14.19.1
   H+ + NADPH + O2 + Stearoyl-CoA (n-C18:0CoA) -> 2 H2O + NADP+ + Octadecenoyl-CoA (n-C18:1CoA)  (cytosol)
   Genes: IMMFLOJA_06255

2. Fatty acid  CoA ligase  pentanoate
   ATP + CoA + Pentanoate -> AMP + Diphosphate + Pentanoyl-CoA  (cytosol)

3. FAO11
   ATP + 8 CoA + 6 FAD + 7 H2O + Hexadecenoate (n-C16:1) + 7 NAD+ -> 8 Acetyl-CoA + AMP + 6 FADH2 + 7 H+ + 7 NADH + Diphosphate  (cytosol)

4. PLCD
   H2O + Phosphatidyl 1D myo inositol -> 1,2-Diacyl-sn-glycerol (dihexadecanoyl, n-C16:0) + H+ + 1D-myo-Inositol 1-phosphate  (cytosol)